Reactions with no subsystem in Fusobacterium ulcerans ATCC 49185
Subsystem of AGORA2 Fusobacterium ulcerans ATCC 49185, a genome-scale metabolic model of Fusobacterium ulcerans ATCC 49185, version 2.01. It holds 5 reactions and 2 genes.

- ADP [cytosol] + 4 H+ [periplasm] + phosphate [cytosol] => ATP [cytosol] + H2O [cytosol] + 3 H+ [cytosol]. ATP synthase (four protons for one ATP), periplasmatic, no gene assigned.
- H+ + Menaquinone 8 + NADH => Menaquinol 8 + NAD+ in the cytosol. NADH dehydrogenase (menaquinone-8 & 0 protons) (EC 1.6.5.3), encoded by 469617.3.peg.1893 or 469617.3.peg.949. MetaNetX MNXR83428.
- H+ + NADH + Ubiquinone-8 => NAD+ + Ubiquinol-8 in the cytosol. NADH dehydrogenase (ubiquinone-8 ) (EC 1.6.5.3), encoded by 469617.3.peg.1893 or 469617.3.peg.949. MetaNetX MNXR83430.
- 2-Demethylmenaquinone 8 + H+ + NADH => 2-Demethylmenaquinol 8 + NAD+ in the cytosol. NADH dehydrogenase (demethylmenaquinone-8 & 0 protons) (EC 1.6.5.3), encoded by 469617.3.peg.1893 or 469617.3.peg.949. MetaNetX MNXR26765.
- 0.0078094 acyl carrier protein + 0.092476 Peptidoglycan polymer (n subunits) + 0.50006 L-alanine + 0.0078094 S-Adenosyl-L-methionine + 0.28827 L-arginine + 0.23468 L-asparagine + 0.23468 L-aspartate + 40.1701 ATP + 0.0078094 calcium(2+) + 0.0078094 Chloride + 0.0078094 CoA + 0.0078094 Co2+ + 0.025039 core oligosaccharide lipid A + 0.12988 CTP + 0.0078094 Cu2+ + 0.08898 L-cysteine + 0.011747 dATP + 0.011747 dCTP + 0.011747 dGTP + DNA replication + 0.011747 dTTP + 0.0078094 FAD + 0.0078094 Fe2+ + 0.0078094 Fe3+ + 0.25601 L-glutamine + 0.25601 L-glutamate + 0.5958 Glycine + 0.2091 GTP + 34.7965 H2O + 0.092623 L-histidine + 0.28255 L-isoleucine + 0.0078094 potassium + 0.02504 KDO(2)-lipid IV(A) with laurate + 0.43866 L-leucine + 0.33355 L-lysine + 0.14934 L-methionine + 0.0078094 magnesium + 0.0078094 Mn2+ + 0.0078094 NAD+ + 0.0078094 NADP+ + 0.18056 L-phenylalanine + 0.21543 L-proline + Protein biosynthesis + 0.0078094 Pyridoxal 5-phosphate + 0.0078094 Riboflavin + RNA transcription + 0.2097 L-serine + 0.0078094 sulfate + 0.24665 L-threonine + 0.055157 L-tryptophan + 0.13425 L-tyrosine + 0.092476 Undecaprenyl diphosphate + 0.14027 UTP + 0.4116 L-valine + 0.0078094 Zinc => 0.092476 Peptidoglycan polymer (n-1 subunits) + 40 ADP + 0.0078094 apoprotein + Produced biomass + 40 H+ + 39.9922 phosphate + 0.6024 Diphosphate in the cytosol. biomass525, no gene assigned.